# C5-Branched dibasic acid metabolism - Sphingorhabdus sp. SMR4y
KEGG pathway sfla00660
Organism: Sphingorhabdus sp. SMR4y (Prokaryotes > Bacteria > Alphaproteobacteria > Sphingorhabdus)
Projected from a reference pathway through KEGG orthologs, so not all of it need apply to this organism.
Class: Metabolism > Carbohydrate metabolism

Isoleucine biosynthesis, pyruvate => 2-oxobutanoate (module M00535, partly present):
(1) Pyruvate => (R)-2-Methylmalate. Reaction R07399. No gene is listed for this step.
(2) (R)-2-Methylmalate <=> 2-Methylmaleate. (R)-2-Methylmalate <=> 2-Methylmaleate + H2O (R03896, EC 4.2.1.35). Catalysed by 3-isopropylmalate/(R)-2-methylmalate dehydratase large subunit: leuC (SPHFLASMR4Y_02107), leuC (SPHFLASMR4Y_02610), leuC (SPHFLASMR4Y_03227); 3-isopropylmalate/(R)-2-methylmalate dehydratase small subunit: leuD (SPHFLASMR4Y_02106), leuD1 (SPHFLASMR4Y_02609), leuD (SPHFLASMR4Y_03229).
(3) 2-Methylmaleate <=> D-erythro-3-Methylmalate. 2-Methylmaleate + H2O <=> D-erythro-3-Methylmalate (R03898, EC 4.2.1.35). Catalysed by 3-isopropylmalate/(R)-2-methylmalate dehydratase large subunit: leuC; 3-isopropylmalate/(R)-2-methylmalate dehydratase small subunit: leuD, leuD1.
(4) D-erythro-3-Methylmalate <=> 2-Oxobutanoate. 2-Oxobutanoate + CO2 + NADH + H+ <=> D-erythro-3-Methylmalate + NAD+ (R00994, EC 1.1.1.85). Catalysed by 3-isopropylmalate dehydrogenase: leuB (SPHFLASMR4Y_01180).

Further reactions:
Pyruvate => Parapyruvate. Parapyruvate <=> 2 Pyruvate (R00008, EC 4.1.3.17). Catalysed by 4-hydroxy-4-methyl-2-oxoglutarate aldolase: proA (SPHFLASMR4Y_02983).
Pyruvate => (S)-2-Acetolactate. (S)-2-Acetolactate + CO2 <=> 2 Pyruvate (R00226, EC 2.2.1.6). Catalysed by acetolactate synthase I/II/III large subunit: alsS (SPHFLASMR4Y_00011), ilvI (SPHFLASMR4Y_00911), ilvB (SPHFLASMR4Y_02970), ilvI (SPHFLASMR4Y_03061); acetolactate synthase I/III small subunit: ilvH (SPHFLASMR4Y_00912).
Itaconate <=> Itaconyl-CoA. ATP + Itaconate + CoA <=> ADP + Orthophosphate + Itaconyl-CoA (R02404, EC 6.2.1.5). Catalysed by succinyl-CoA synthetase alpha subunit: sucD (SPHFLASMR4Y_02192); succinyl-CoA synthetase beta subunit: sucC (SPHFLASMR4Y_02473).
Itaconyl-CoA <=> Itaconate. Succinyl-CoA + Itaconate <=> Succinate + Itaconyl-CoA (R02407, EC 2.8.3.-). Catalysed by itaconate CoA-transferase: cat1 (SPHFLASMR4Y_00297).
(3S)-Citramalyl-CoA <=> Pyruvate. (3S)-Citramalyl-CoA <=> Acetyl-CoA + Pyruvate (R00237, EC 4.1.3.25). Catalysed by (S)-citramalyl-CoA lyase: mcl1 (SPHFLASMR4Y_02129).
(3S)-Citramalyl-CoA <=> Itaconyl-CoA. (3S)-Citramalyl-CoA <=> Itaconyl-CoA + H2O (R02491, EC 4.2.1.56). Catalysed by itaconyl-CoA hydratase: mch (SPHFLASMR4Y_02130).
